KBase model GCF_000024985.1: Oxidative Phosphorylation
Organism: Sphaerobacter thermophilus DSM 20745
9 reactions and 18 genes.
The model file names no subsystems; reactions are grouped by the subsystem or pathway that their identifiers have in BiGG, VMH, KEGG or MetaCyc, so a group may be only a fragment of its pathway.

reaction | equation | compartment | EC | gene rule | PMID
hydrogenase (ubiquinone-8: 2 protons) | 2 H+ [cytosol] + H2 [cytosol] + Ubiquinone-8 [cytosol] -> 2 H+ [extracellular space] + Ubiquinol-8 [cytosol] | several | 1.18.99.1 | STHE_RS12465 and STHE_RS12460 | -
succinate dehyrdogenase | FADH2 + Ubiquinone-8 -> FAD + H+ + Ubiquinol-8 | cytosol | - | (STHE_RS05000 and STHE_RS05005) or STHE_RS05015 or STHE_RS05010 | -
quinone reductase | NADH + H+ + 2-Demethylmenaquinone 8 -> NAD + 2-Demethylmenaquinol 8 | cytosol | 1.6.5.2, 1.6.5.3 | STHE_RS08385 and STHE_RS14705 and STHE_RS15820 | -
NAD(P) transhydrogenase | NADH [cytosol] + NADP [cytosol] + 2 H+ [extracellular space] <-> NAD [cytosol] + NADPH [cytosol] + 2 H+ [cytosol] | several | 1.6.1.1 | STHE_RS09825 and STHE_RS09830 and STHE_RS09820 | -
formate dehydrogenase (quinone-8: 2 protons) | Formate [cytosol] + 3 H+ [cytosol] + Ubiquinone-8 [cytosol] -> CO2 [cytosol] + 2 H+ [extracellular space] + Ubiquinol-8 [cytosol] | several | 1.2.2.1 | STHE_RS12385 and STHE_RS16910 and STHE_RS12390 and STHE_RS16920 and STHE_RS12395 and STHE_RS16915 | -
Hydrogenase (Demethylmenaquinone-8: 2 protons) | 2 H+ [cytosol] + H2 [cytosol] + 2-Demethylmenaquinone 8 [cytosol] -> 2 H+ [extracellular space] + 2-Demethylmenaquinol 8 [cytosol] | several | 1.18.99.1 | STHE_RS12465 and STHE_RS12460 | -
NADH dehydrogenase (menaquinone-8 & 0 protons) | NADH + H+ + Menaquinone 8 -> NAD + Menaquinol 8 | cytosol | 1.6.5.3 | STHE_RS08385 and STHE_RS14705 and STHE_RS15820 | -
cytochrome oxidase bd (menaquinol-8: 2 protons) | 0.5 O2 [cytosol] + 2 H+ [cytosol] + Menaquinol 8 [cytosol] -> H2O [cytosol] + 2 H+ [extracellular space] + Menaquinone 8 [cytosol] | several | - | STHE_RS05015 | -
Hydrogenase (menaquinone8: 2 protons) | 2 H+ [cytosol] + H2 [cytosol] + Menaquinone 8 [cytosol] -> 2 H+ [extracellular space] + Menaquinol 8 [cytosol] | several | 1.18.99.1 | STHE_RS12465 and STHE_RS12460 | -

Genes: STHE_RS12465, STHE_RS12460, STHE_RS05000, STHE_RS05005, STHE_RS05015, STHE_RS05010, STHE_RS08385, STHE_RS14705, STHE_RS15820, STHE_RS09825, STHE_RS09830, STHE_RS09820, STHE_RS12385, STHE_RS16910, STHE_RS12390, STHE_RS16920, STHE_RS12395, STHE_RS16915